# Ribosome - Bacillus cereus G9842
KEGG pathway bcg03010
Organism: Bacillus cereus G9842 (Prokaryotes > Bacteria > Bacilli > Bacillus)
Genes are placed on KEGG's reference pathway by orthology. The organism may not use every step.
Class: Genetic Information Processing > Translation

Genes:
  rpsA (BCG9842_B3791): ribosomal protein S1 [K02945]
  BCG9842_0235: ribosomal protein S1 domain protein [K02945]
  rpsB (BCG9842_B1318): ribosomal protein S2 [K02967]
  rpsC (BCG9842_B5189): ribosomal protein S3 [K02982]
  rpsD (BCG9842_B0471): ribosomal protein S4 [K02986]
  rpsE (BCG9842_B5178): ribosomal protein S5 [K02988]
  rpsF (BCG9842_B5334): ribosomal protein S6 [K02990]
  rpsG (BCG9842_B5199): ribosomal protein S7 [K02992]
  rpsH (BCG9842_B5181): ribosomal protein S8 [K02994]
  rpsI (BCG9842_B5160): ribosomal protein S9 [K02996]
  rpsJ (BCG9842_B5196): ribosomal protein S10 [K02946]
  rpsK (BCG9842_B5169): ribosomal protein S11 [K02948]
  rpsL (BCG9842_B5200): ribosomal protein S12 [K02950]
  rpsM (BCG9842_B5170): ribosomal protein S13 [K02952]
  rpsN (BCG9842_B5182): ribosomal protein S14 [K02954]
  rpsO (BCG9842_B1338): ribosomal protein S15 [K02956]
  rpsP (BCG9842_B1300): ribosomal protein S16 [K02959]
  rpsQ (BCG9842_B5186): ribosomal protein S17 [K02961]
  rpsR (BCG9842_B5336): ribosomal protein S18 [K02963]
  rpsS (BCG9842_B5191): ribosomal protein S19 [K02965]
  rpsT (BCG9842_B0795): ribosomal protein S20 [K02968]
  rpsU (BCG9842_B0808): ribosomal protein S21 [K02970]
  rplA (BCG9842_B5208): ribosomal protein L1 [K02863]
  rplB (BCG9842_B5192): ribosomal protein L2 [K02886]
  rplC (BCG9842_B5195): ribosomal protein L3 [K02906]
  rplD (BCG9842_B5194): ribosomal protein L4 [K02926]
  rplE (BCG9842_B5183): ribosomal protein L5 [K02931]
  rplF (BCG9842_B5180): ribosomal protein L6 [K02933]
  rplL (BCG9842_B5205): ribosomal protein L7/L12 [K02935]
  rplI (BCG9842_B5339): ribosomal protein L9 [K02939]
  rplJ (BCG9842_B5206): ribosomal protein L10 [K02864]
  rplK (BCG9842_B5209): ribosomal protein L11 [K02867]
  rplM (BCG9842_B5161): ribosomal protein L13 [K02871]
  rplN (BCG9842_B5185): ribosomal protein L14 [K02874]
  rplO (BCG9842_B5176): ribosomal protein L15 [K02876]
  rplP (BCG9842_B5188): ribosomal protein L16 [K02878]
  rplQ (BCG9842_B5167): ribosomal protein L17 [K02879]
  rplR (BCG9842_B5179): ribosomal protein L18 [K02881]
  rplS (BCG9842_B1305): ribosomal protein L19 [K02884]
  rplT (BCG9842_B0556): ribosomal protein L20 [K02887]
  rplU (BCG9842_B0672): ribosomal protein L21 [K02888]
  rplV (BCG9842_B5190): ribosomal protein L22 [K02890]
  rplW (BCG9842_B5193): ribosomal protein L23 [K02892]
  rplX (BCG9842_B5184): ribosomal protein L24 [K02895]
  rpmA (BCG9842_B0674): ribosomal protein L27 [K02899]
  rpmB (BCG9842_B1286): ribosomal protein L28 [K02902]
  rpmC (BCG9842_B5187): ribosomal protein L29 [K02904]
  rpmD (BCG9842_B5177): ribosomal protein L30 [K02907]
  rpmE (BCG9842_B5498): ribosomal protein L31 [K02909]
  rpmF (BCG9842_B1217): ribosomal protein L32 [K02911]
  rpmG2 (BCG9842_B0854): ribosomal protein L33 [K02913]
  rpmG3 (BCG9842_B0775): ribosomal protein L33 [K02913]
  rpmH (BCG9842_B5320): ribosomal protein L34 [K02914]
  rpmI (BCG9842_B0555): ribosomal protein L35 [K02916]
  rpmJ (BCG9842_B5171): ribosomal protein L36 [K02919]
  BCG9842_B5201: ribosomal protein L7A family [K07590]
  rrs_5 (BCG9842_B4997): 16S ribosomal RNA [K01977]
  rrs_6 (BCG9842_B5007): 16S ribosomal RNA [K01977]
  rrs_7 (BCG9842_B5013): 16S ribosomal RNA [K01977]
  rrs_3 (BCG9842_B4781): 16S ribosomal RNA [K01977]
  rrs_8 (BCG9842_B5019): 16S ribosomal RNA [K01977]
  rrs_4 (BCG9842_B4991): 16S ribosomal RNA [K01977]
  rrs_9 (BCG9842_B5041): 16S ribosomal RNA [K01977]
  rrs_11 (BCG9842_B5231): 16S ribosomal RNA [K01977]
  rrs_2 (BCG9842_B4582): 16S ribosomal RNA [K01977]
  rrs_13 (BCG9842_B5313): 16S ribosomal RNA [K01977]
  rrs_12 (BCG9842_B5289): 16S ribosomal RNA [K01977]
  rrs_10 (BCG9842_B5152): 16S ribosomal RNA [K01977]
  rrs_1 (BCG9842_B0208): 16S ribosomal RNA [K01977]
  rrl_2 (BCG9842_B4580): 23S ribosomal RNA [K01980]
  rrl_8 (BCG9842_B5017): 23S ribosomal RNA [K01980]
  rrl_10 (BCG9842_B5150): 23S ribosomal RNA [K01980]
  rrl_13 (BCG9842_B5309): 23S ribosomal RNA [K01980]
  rrl_5 (BCG9842_B4995): 23S ribosomal RNA [K01980]
  rrl_12 (BCG9842_B5285): 23S ribosomal RNA [K01980]
  rrl_6 (BCG9842_B5005): 23S ribosomal RNA [K01980]
  rrl_1 (BCG9842_B0210): 23S ribosomal RNA [K01980]
  rrl_9 (BCG9842_B5039): 23S ribosomal RNA [K01980]
  rrl_3 (BCG9842_B4779): 23S ribosomal RNA [K01980]
  rrl_4 (BCG9842_B4989): 23S ribosomal RNA [K01980]
  rrl_11 (BCG9842_B5229): 23S ribosomal RNA [K01980]
  rrl_7 (BCG9842_B5011): 23S ribosomal RNA [K01980]
  rrf_4 (BCG9842_B4988): 5S ribosomal RNA [K01985]
  rrf_8 (BCG9842_B5016): 5S ribosomal RNA [K01985]
  rrf_11 (BCG9842_B5228): 5S ribosomal RNA [K01985]
  rrf_9 (BCG9842_B5038): 5S ribosomal RNA [K01985]
  rrf_12 (BCG9842_B5284): 5S ribosomal RNA [K01985]
  rrf_5 (BCG9842_B4994): 5S ribosomal RNA [K01985]
  rrf_6 (BCG9842_B5004): 5S ribosomal RNA [K01985]
  rrf_13 (BCG9842_B5308): 5S ribosomal RNA [K01985]
  rrf_7 (BCG9842_B5010): 5S ribosomal RNA [K01985]
  rrf_1 (BCG9842_B0211): 5S ribosomal RNA [K01985]
  rrf_2 (BCG9842_B4579): 5S ribosomal RNA [K01985]
  rrf_10 (BCG9842_B5149): 5S ribosomal RNA [K01985]
  rrf_3 (BCG9842_B4778): 5S ribosomal RNA [K01985]
